# Sphingolipid metabolism - Klebsiella sp. MPUS7
KEGG pathway klp00600
Organism: Klebsiella sp. MPUS7 (Prokaryotes > Bacteria > Enterobacteria > Klebsiella)
Genes are placed on KEGG's reference pathway by orthology. The organism may not use every step.
Only part of this genome's gene assignments is listed here.
Class: Metabolism > Lipid metabolism

[Reactions]
Digalactosylceramide => Galactosylceramide. Digalactosylceramide + H2O <=> Galactosylceramide + D-Galactose (R04019, EC 3.2.1.22). Catalysed by alpha-galactosidase: melA (GUC22_17000).
alpha-D-Galactosyl-(1->4)-beta-D-galactosyl-(1->4)-beta-D-glucosyl-(1<->1)-ceramide => Lactosylceramide. alpha-D-Galactosyl-(1->4)-beta-D-galactosyl-(1->4)-beta-D-glucosyl-(1<->1)-ceramide + H2O <=> D-Galactose + Lactosylceramide (R03618, EC 3.2.1.22). Catalysed by alpha-galactosidase: melA.
